Cardiolipin Biosynthesis CL(i-13:0/a-21:0/i-16:0/i-21:0) (SMP0056429, PW057347)

Organism: Homo sapiens
Category: Disease

Description
Cardiolipin (CL) is an important component of the inner mitochondrial membrane where it constitutes about 20% of the total lipid composition. It is essential for the optimal function of numerous enzymes that are involved in mitochondrial energy metabolism. (Wikipedia) Cardiolipin biosynthesis occurs mainly in the mitochondria, but there also exists an alternative synthesis route for CDP-diacylglycerol that takes place in the endoplasmic reticulum. This second route may supplement this pathway. All membrane-localized enzymes are coloured dark green in the image. First, dihydroxyacetone phosphate (or glycerone phosphate) from glycolysis is used by the cytosolic enzyme glycerol-3-phosphate dehydrogenase [NAD(+)] to synthesize sn-glycerol 3-phosphate. Second, the mitochondrial outer membrane enzyme glycerol-3-phosphate acyltransferase esterifies an acyl-group to the sn-1 position of sn-glycerol 3-phosphate to form 1-acyl-sn-glycerol 3-phosphate (lysophosphatidic acid or LPA). Third, the enzyme 1-acyl-sn-glycerol-3-phosphate acyltransferase converts LPA into phosphatidic acid (PA or 1,2-diacyl-sn-glycerol 3-phosphate) by esterifying an acyl-group to the sn-2 position of the glycerol backbone. PA is then transferred to the inner mitochondrial membrane to continue cardiolipin synthesis. Fourth, magnesium-dependent phosphatidate cytidylyltransferase catalyzes the conversion of PA into CDP-diacylglycerol. Fifth, CDP-diacylglycerol--glycerol-3-phosphate 3-phosphatidyltransferase synthesizes phosphatidylglycerophosphate (PGP). Sixth, phosphatidylglycerophosphatase and protein-tyrosine phosphatase dephosphorylates PGP to form phosphatidylglycerol (PG). Last, cardiolipin synthase catalyzes the synthesis of cardiolipin by transferring a phosphatidyl group from a second CDP-diacylglycerol to PG. It requires a divalent metal cation cofactor. Newly synthesized cardiolipins undergo remodeling, a process carried out by the enzyme tafazzin. A mutated tafazzin gene disrupts this post-synthetic remodeling and causes Barth syndrome (BTHS), an X-linked human disease (PMID: 16973164). BTHS patients seem to lack acyl specificity and consequently, many potential cardiolipin species can exist (PMID: 16226238).

Reactions
1. NADH + Dihydroxyacetone phosphate + Hydrogen Ion => NAD + Glycerol 3-phosphate; catalysed by Glycerol-3-phosphate dehydrogenase [NAD(+)], cytoplasmic (GPD1)
2. Isotridecanoyl-CoA + Glycerol 3-phosphate => Coenzyme A + LPA(i-13:0/0:0); catalysed by Glycerol-3-phosphate acyltransferase 1, mitochondrial (GPAM)
3. LPA(i-13:0/0:0) + Anteisoheneicosanoyl-CoA => Coenzyme A + PA(i-13:0/a-21:0); catalysed by 1-acyl-sn-glycerol-3-phosphate acyltransferase epsilon (AGPAT5)
4. Cytidine triphosphate + PA(i-13:0/a-21:0) => Pyrophosphate + CDP-DG(i-13:0/a-21:0); catalysed by Phosphatidate cytidylyltransferase 2 (CDS2); EC 2.7.7.41
5. CDP-DG(i-13:0/a-21:0) + Glycerol 3-phosphate => Cytidine monophosphate + PGP(i-13:0/a-21:0); catalysed by CDP-diacylglycerol--glycerol-3-phosphate 3-phosphatidyltransferase, mitochondrial (PGS1); EC 2.7.8.5
6. PGP(i-13:0/a-21:0) + Water => PG(i-13:0/a-21:0) + Phosphate; catalysed by Phosphatidylglycerophosphatase and protein-tyrosine phosphatase 1 (PTPMT1)
7. CDP-DG(i-16:0/i-21:0) + PG(i-13:0/a-21:0) => Cytidine monophosphate + CL(i-13:0/a-21:0/i-16:0/i-21:0); catalysed by Cardiolipin synthase (CRLS1)

Linked pathways
Glycolysis via Dihydroxyacetone phosphate

Proteins
Phosphatidate cytidylyltransferase 2 (CDS2, O95674); Cardiolipin synthase (CRLS1, Q9UJA2); CDP-diacylglycerol--glycerol-3-phosphate 3-phosphatidyltransferase, mitochondrial (PGS1, Q32NB8); Glycerol-3-phosphate acyltransferase 1, mitochondrial (GPAM, Q9HCL2); Glycerol-3-phosphate dehydrogenase [NAD(+)], cytoplasmic (GPD1, P21695); Phosphatidylglycerophosphatase and protein-tyrosine phosphatase 1 (PTPMT1, Q8WUK0); 1-acyl-sn-glycerol-3-phosphate acyltransferase epsilon (AGPAT5, Q9NUQ2)

Metabolites
Anteisoheneicosanoyl-CoA; CDP-DG(i-13:0/a-21:0); CDP-DG(i-16:0/i-21:0); CL(i-13:0/a-21:0/i-16:0/i-21:0); Coenzyme A; Cytidine monophosphate; Cytidine triphosphate; Dihydroxyacetone phosphate; Glycerol 3-phosphate; Hydrogen Ion; Isotridecanoyl-CoA; LPA(i-13:0/0:0); NAD; NADH; PA(i-13:0/a-21:0); PG(i-13:0/a-21:0); PGP(i-13:0/a-21:0); Phosphate; Pyrophosphate; Water

References
PMID 16678169, PMID 21173190, PMID 22409430, PMID 18238778, PMID 16460752, PMID 24549054, PMID 7772607, PMID 14702039, PMID 17974005